Alanine and aspartate metabolism in Salmonella enterica subsp enterica serovar Heidelberg str SL486
Subsystem of AGORA2 Salmonella enterica subsp enterica serovar Heidelberg str SL486, a genome-scale metabolic model of Salmonella enterica subsp enterica serovar Heidelberg str SL486, version 2.01. It holds 11 reactions and 23 genes.

1. Alanine Racemase (ALAR), EC 5.1.1.1
   L-alanine ⇌ D-alanine  (cytosol)
   Genes: (SEHB_RS06140 or WP_000197898.1 or SEHB_RS15650) or (WP_000683247.1 or SEHB_RS17085)
   Rhea 20252; KEGG R00401; MetaNetX MNXR95693

2. D-alanine--D-alanine ligase (EC 6.3.2.4) (ALAALA)
   2 D-alanine + ATP → ADP + D-Alanyl-D-alanine + proton + hydrogenphosphate  (cytosol)
   MetaNetX MNXR614

3. D-Amino acid dehydrogenase (DAAD), EC 1.4.99.1
   D-alanine + Flavin adenine dinucleotide oxidized + Water → Flavin adenine dinucleotide reduced + Ammonium + Pyruvate  (cytosol)
   Genes: SEHB_RS06145
   MetaNetX MNXR82105

4. N-Acetyl-L-Aspartate Amidohydrolase (NACASPAH), EC 3.5.1.15
   N-acetyl-L-aspartate(2-) + Water → Acetate + L-aspartate  (cytosol)
   Genes: SEHB_RS18760
   MetaNetX MNXR101806

5. Argininosuccinate Synthase (ARGSS), EC 6.3.4.5
   L-aspartate + ATP + L-citrulline → AMP + N(omega)-(L-Arginino)succinate + proton + Diphosphate  (cytosol)
   Genes: WP_000207660.1 or SEHB_RS13395
   Rhea 10935; KEGG R01954; MetaNetX MNXR95949

6. Argininosuccinate Lyase (ARGSL), EC 4.3.2.1
   N(omega)-(L-Arginino)succinate ⇌ L-arginine + Fumarate  (cytosol)
   Genes: WP_001230045.1 or SEHB_RS17615
   Rhea 24023; KEGG R01086; MetaNetX MNXR95948

7. asparagine synthetase (ASNS2), EC 6.3.1.1
   L-aspartate + ATP + Ammonium → AMP + L-asparagine + proton + Diphosphate  (cytosol)
   Genes: SEHB_RS22215
   MetaNetX MNXR81756

8. L Aspartate ammonia ligase ADP forming (ASPNH4L)
   L-aspartate + ATP + Ammonium ⇌ ADP + L-asparagine + proton + hydrogenphosphate  (cytosol)
   Genes: SEHB_RS12675 or WP_000442833.1
   MetaNetX MNXR93660

9. L-Asparagine Amidohydrolase / Cyanoamino Acid Metabolism / Nitrogen Metabolism Ec:3.5.1.1 Ec:3.5.1.38 (r0127)
   L-asparagine + Water → L-aspartate + Ammonium  (cytosol)
   Genes: SEHB_RS07605 or SEHB_RS12500 or SEHB_RS23965 or SEHB_RS22960 or WP_000702752.1
   MetaNetX MNXR81754

10. L-aspartase (ASPT), EC 4.3.1.1
   L-aspartate → Fumarate + Ammonium  (cytosol)
   Genes: SEHB_RS20900 or WP_000069440.1
   Rhea 16604; KEGG R00490; MetaNetX MNXR96099

11. Aspartate Transaminase (ASPTA), EC 2.6.1.1
   2-Oxoglutarate + L-aspartate ⇌ L-glutamate + Oxaloacetate  (cytosol)
   Genes: SEHB_RS16135 or WP_000462653.1
   Rhea 21827; KEGG R00355; MetaNetX MNXR96079

Genes: SEHB_RS06140, WP_000197898.1, SEHB_RS15650, WP_000683247.1, SEHB_RS17085, WP_001230045.1, SEHB_RS17615, WP_000207660.1, SEHB_RS13395, SEHB_RS22215, SEHB_RS12675, WP_000442833.1, SEHB_RS20900, WP_000069440.1, SEHB_RS16135, WP_000462653.1, SEHB_RS06145, SEHB_RS18760, SEHB_RS07605, SEHB_RS12500, SEHB_RS23965, SEHB_RS22960, WP_000702752.1